v4.1.2 (Halion1/dFBA-Y.lipo): Glutathione metabolism
Organism: Yarrowia lipolytica
23 reactions and 21 genes.

- glutathione disulfide + H+ + NADPH => 2 glutathione + NADP(+) in the mitochondrion. glutathione oxidoreductase (EC 1.8.1.7), encoded by YALI0F21219g and YALI0E18029g. PMID 14672937. Reaction included due to orthology with S. cerevisiae gene, added by getModelFromHomology
- isocitrate + NADP(+) => 2-oxoglutarate + carbon dioxide + NADPH in the mitochondrion. isocitrate dehydrogenase (EC 1.1.1.42), encoded by YALI0F04095g. PMID 1989987, 8099357. Reaction included due to bidirectional BLAST with S. cerevisiae gene, added by getModelFromHomology
- isocitrate + NADP(+) => 2-oxoglutarate + carbon dioxide + NADPH in the peroxisome. isocitrate dehydrogenase (NADP+), peroxisomal (EC 1.1.1.42), encoded by YALI0F04095g. PMID 9175438. Reaction included due to orthology and bidirectional BLAST with S. cerevisiae gene, added by getModelFromHomology
- H+ + ornithine => carbon dioxide + putrescine in the cytoplasm. ornithine decarboxylase (EC 4.1.1.17), encoded by YALI0B11330g. Reaction included due to bidirectional BLAST with S. cerevisiae gene, added by getModelFromHomology
- putrescine + S-adenosylmethioninamine => 5'-S-methyl-5'-thioadenosine + H+ + spermidine in the cytoplasm. spermidine synthase (EC 2.5.1.16), encoded by YALI0E04763g or YALI0E33143g.
- S-adenosylmethioninamine + spermidine => 5'-S-methyl-5'-thioadenosine + H+ + spermine in the cytoplasm. spermine synthase (EC 2.5.1.22), encoded by YALI0E04763g or YALI0E33143g.
- ADP + TRX1 => dADP + H2O + TRX1 disulphide in the cytoplasm. ribonucleotide reductase (EC 1.17.4.1), encoded by YALI0B03630g or YALI0D03333g or YALI0F31735g.
- ADP + TRX1 => dADP + H2O + TRX1 disulphide in the nucleus. ribonucleotide reductase (EC 1.17.4.1), encoded by YALI0B03630g or YALI0D03333g or YALI0F31735g.
- CDP + TRX1 => dCDP + H2O + TRX1 disulphide in the cytoplasm. ribonucleotide reductase (EC 1.17.4.1), encoded by YALI0B03630g or YALI0D03333g or YALI0F31735g.
- CDP + TRX1 => dCDP + H2O + TRX1 disulphide in the nucleus. ribonucleotide reductase (EC 1.17.4.1), encoded by YALI0B03630g or YALI0D03333g or YALI0F31735g.
- GDP + TRX1 => dGDP + H2O + TRX1 disulphide in the cytoplasm. ribonucleotide reductase (EC 1.17.4.1), encoded by YALI0B03630g or YALI0D03333g or YALI0F31735g.
- GDP + TRX1 => dGDP + H2O + TRX1 disulphide in the nucleus. ribonucleotide reductase (EC 1.17.4.1), encoded by YALI0B03630g or YALI0D03333g or YALI0F31735g.
- H+ + NADPH + TRX1 disulphide => NADP(+) + TRX1 in the mitochondrion. thioredoxin reductase (NADPH) (EC 1.8.1.7, 1.8.1.9), encoded by (YALI0F01496g and YALI0D27126g) or (YALI0F01496g and YALI0E18029g). PMID 15701801. Reaction included due to orthology and bidirectional BLAST with S. cerevisiae gene, added by getModelFromHomology, manual curated grRules
- ATP + 2 H2O + 5-oxoproline => ADP + L-glutamate + phosphate in the cytoplasm. 5-oxo-L-proline amidohydrolase (ATP-hydrolysing) (EC 3.5.2.9), encoded by YALI0E02398g. Reaction included from KEGG
- ATP + L-cysteine + L-glutamate => ADP + H+ + L-gamma-glutamyl-L-cysteine + phosphate in the cytoplasm. gamma-glutamylcysteine synthetase (EC 6.3.2.2), encoded by YALI0E30129g. Reaction included due to orthology and bidirectional BLAST with S. cerevisiae gene, added by getModelFromHomology
- ATP + L-gamma-glutamyl-L-cysteine + L-glycine => ADP + glutathione + H+ + phosphate in the cytoplasm. glutathione synthetase (EC 6.3.2.3), encoded by YALI0C17831g. Reaction included due to orthology and bidirectional BLAST with S. cerevisiae gene, added by getModelFromHomology
- glutathione + L-alanine => L-cysteinylglycine + L-gamma-glutamyl-L-alanine in the cytoplasm. g-glutamyltransferase (EC 2.3.2.2, 3.4.19.13), encoded by YALI0C11363g. Reaction included due to orthology with S. cerevisiae gene, added by getModelFromHomology
- glutathione + H2O <=> L-cysteinylglycine + L-glutamate in the cytoplasm. glutathione gamma-glutamylaminopeptidase (EC 3.4.19.13), encoded by YALI0C11363g or YALI0C20669g. Reaction included from KEGG
- 2 glutathione + hydrogen peroxide <=> glutathione disulfide + 2 H2O in the cytoplasm. glutathione peridoxase (EC 1.11.1.15, 1.11.1.9), encoded by YALI0C05467g or YALI0E02310g. Reaction included due to orthology with S. cerevisiae gene, added by getModelFromHomology
- glutathione disulfide + H+ + NADPH => 2 glutathione + NADP(+) in the cytoplasm. glutathione oxidoreductase (EC 1.8.1.7), encoded by (YALI0C05467g and YALI0E18029g) or (YALI0B13398g and YALI0E18029g). Reaction included due to orthology and bidirectional BLAST with S. cerevisiae gene, added by getModelFromHomology, manual curated grRules
- D-glucose 6-phosphate + NADP(+) => 6-O-phosphono-D-glucono-1,5-lactone + H+ + NADPH in the cytoplasm. glucose 6-phosphate dehydrogenase (EC 1.1.1.49), encoded by YALI0E22649g. PMID 2269430. Reaction included due to orthology and bidirectional BLAST with S. cerevisiae gene, added by getModelFromHomology
- isocitrate + NADP(+) => 2-oxoglutarate + carbon dioxide + NADPH in the cytoplasm. isocitrate dehydrogenase (NADP) (EC 1.1.1.42), encoded by YALI0F04095g. PMID 9175438. Reaction included due to orthology and bidirectional BLAST with S. cerevisiae gene, added by getModelFromHomology
- 6-phospho-D-gluconate + NADP(+) => carbon dioxide + D-ribulose 5-phosphate + NADPH in the cytoplasm. phosphogluconate dehydrogenase (EC 1.1.1.44), encoded by YALI0B15598g. PMID 24626. Reaction included due to orthology and bidirectional BLAST with S. cerevisiae gene, added by getModelFromHomology